One subsystem of BPE_RA3 (Devlin-Moyer/macaw), a genome-scale metabolic model of an organism or community that the file does not name: 5 reactions and 9 genes.

reaction | equation | compartment | EC | gene rule | PMID
trans-3-Chloro-2-propene-1-ol:NAD+ oxidoreductase | NAD+ + trans-3-Chloro-2-propene-1-ol <-> NADH + H+ + trans-3-Chloroallyl aldehyde | system | 1.1.1.1 | BP3751 or BP2864 or BP0777 or BP3708 or BP2601 or BP2820 | -
rxn03552 | H2O + trans-3-Chloroallyl aldehyde <-> 2 H+ + trans-3-Chloroacrylic acid | system | 1.2.1.3 | BP2157 or BP0465 or BP0919 | -
cis-3-chloro-2-propene-1-ol:NAD+ oxidoreductase | NAD+ + cis-3-Chloro-2-propene-1-ol <-> NADH + H+ + cis-3-Chloroallyl aldehyde | system | 1.1.1.1 | BP3751 or BP2864 or BP0777 or BP3708 or BP2601 or BP2820 | -
rxn06890 | H2O + cis-3-Chloroallyl aldehyde <-> 2 H+ + cis-3-Chloroacrylic acid | system | 1.2.1.3 | BP2157 or BP0465 or BP0919 | -
Chloroacetaldehyde:NAD+ oxidoreductase | H2O + NAD+ + Chloroacetaldehyde <-> NADH + H+ + Chloroacetic acid | system | 1.2.1.3 | BP2157 or BP0465 or BP0919 | -

Subsystem: Chloroalkane and chloroalkene degradation